61171.0 (lanl/friendlyNets): Pentose phosphate pathway
Organism: Holdemania filiformis
14 reactions and 16 genes.
The model file names no subsystems; reactions are grouped by the subsystem or pathway that their identifiers have in BiGG, VMH, KEGG or MetaCyc, so a group may be only a fragment of its pathway.

1. ATP:D-ribose 5-phosphotransferase (rxn00772_c0), EC 2.7.1.15
   ATP + D-Ribose -> ADP + H+ + ribose-5-phosphate  (cytosol)
   Genes: WP_270191875.1 or WP_006059731.1 or WP_270189998.1

2. D-ribose-5-phosphate aldose-ketose-isomerase (rxn00777_c0), EC 5.3.1.6
   ribose-5-phosphate <-> D-Ribulose5-phosphate  (cytosol)
   Genes: WP_270190345.1

3. D-Ribulose-5-phosphate 3-epimerase (rxn01116_c0), EC 5.1.3.1
   D-Ribulose5-phosphate <-> D-Xylulose5-phosphate  (cytosol)
   Genes: WP_270190380.1

4. Sedoheptulose-7-phosphate:D-glyceraldehyde-3-phosphate glycolaldehyde transferase (rxn01200_c0), EC 2.2.1.1
   Glyceraldehyde3-phosphate + Sedoheptulose7-phosphate <-> ribose-5-phosphate + D-Xylulose5-phosphate  (cytosol)
   Genes: WP_270190626.1 or WP_270190627.1

5. ATP:D-ribose-5-phosphate diphosphotransferase (rxn00770_c0), EC 2.7.6.1
   ATP + ribose-5-phosphate <-> AMP + H+ + PRPP  (cytosol)
   Genes: WP_006058059.1

6. D-Ribose 1,5-phosphomutase (rxn00778_c0), EC 5.4.2.2, 5.4.2.7
   Ribose 1-phosphate <-> ribose-5-phosphate  (cytosol)
   Genes: WP_270190574.1

7. ATP:2-dehydro-3-deoxy-D-gluconate 6-phosphotransferase (rxn01123_c0), EC 2.7.1.178, 2.7.1.45
   ATP + 2-keto-3-deoxygluconate -> ADP + H+ + 2-Keto-3-deoxy-6-phosphogluconate  (cytosol)
   Genes: WP_270191359.1

8. 2-dehydro-3-deoxy-D-gluconate-6-phosphate D-glyceraldehyde-3-phosphate-lyase (rxn03884_c0), EC 4.1.2.-, 4.1.2.14
   2-Keto-3-deoxy-6-phosphogluconate <-> Pyruvate + Glyceraldehyde3-phosphate  (cytosol)
   Genes: WP_270191358.1

9. sedoheptulose-7-phosphate:D-glyceraldehyde-3-phosphate glyceronetransferase (rxn01333_c0), EC 2.2.1.2
   Sedoheptulose7-phosphate + Glyceraldehyde3-phosphate <-> D-fructose-6-phosphate + D-Erythrose4-phosphate  (cytosol)
   Genes: WP_270190563.1 or WP_270190136.1

10. 2-deoxy-D-ribose-5-phosphate acetaldehyde-lyase (D-glyceraldehyde-3-phosphate-forming) (rxn00784_c0), EC 4.1.2.4
   deoxyribose-5-phosphate <-> Acetaldehyde + Glyceraldehyde3-phosphate  (cytosol)
   Genes: WP_039864824.1 or WP_006060193.1

11. TRANSALDOL-RXN (rxn29919_c0), EC 2.2.1.2
   Glyceraldehyde3-phosphate + Sedoheptulose7-phosphate -> 6-O-phosphonato-beta-D-fructofuranose + D-Erythrose4-phosphate  (cytosol)

12. ATP:(R)-glycerate 2-phosphotransferase (rxn08647_c0), EC 2.7.1.-, 2.7.1.165, 2.7.1.31
   ATP + Glycerate -> ADP + H+ + 2-Phospho-D-glycerate  (cytosol)
   Genes: WP_270190259.1

13. 2-Deoxy-D-ribose 1-phosphate 1,5-phosphomutase (rxn01986_c0), EC 5.4.2.7
   deoxyribose-1-phosphate <-> deoxyribose-5-phosphate  (cytosol)
   Genes: WP_270190574.1

14. Deoxyribokinase (rxn01987_c0), EC 2.7.1.15
   ADP + H+ + deoxyribose-5-phosphate <-> Thyminose + ATP  (cytosol)
   Genes: WP_270191875.1 or WP_006059731.1 or WP_270189998.1